KBase model GCF_000300005.1: Glycolysis / Gluconeogenesis
Organism: Alloalcanivorax dieselolei B5
17 reactions and 29 genes.
The model file names no subsystems; reactions are grouped by the subsystem or pathway that their identifiers have in BiGG, VMH, KEGG or MetaCyc, so a group may be only a fragment of its pathway.

reaction | equation | compartment | EC | gene rule | PMID
rxn00247_c0: ATP:oxaloacetate carboxy-lyase (transphosphorylating;phosphoenolpyruvate-forming) | ATP + Oxaloacetate -> ADP + CO2 + Phosphoenolpyruvate | cytosol | 4.1.1.49 | B5T_RS02660 | -
rxn00459_c0: 2-phospho-D-glycerate hydro-lyase (phosphoenolpyruvate-forming) | 2-Phospho-D-glycerate <-> H2O + Phosphoenolpyruvate | cytosol | 4.2.1.11 | B5T_RS09540 | -
rxn00499_c0: (S)-Lactate:NAD+ oxidoreductase | NAD + L-Lactate <-> NADH + Pyruvate + H+ | cytosol | 1.1.1.27 | B5T_RS06150 and B5T_RS14115 | -
rxn00011_c0: pyruvate:thiamin diphosphate acetaldehydetransferase (decarboxylating) | Pyruvate + TPP + H+ -> CO2 + 2-Hydroxyethyl-ThPP | cytosol | 1.2.4.1, 2.2.1.6, 4.1.1.1 | (B5T_RS18295 and B5T_RS18300) or B5T_RS17105 | -
rxn02342_c0: 2-(alpha-Hydroxyethyl)thiamine diphosphate:lipoamide | Lipoamide + 2-Hydroxyethyl-ThPP <-> TPP + S-Acetyldihydrolipoamide | cytosol | 1.2.4.1 | B5T_RS17105 | -
rxn01871_c0: acetyl-CoA:enzyme N6-(dihydrolipoyl)lysine S-acetyltransferase | Acetyl-CoA + Dihydrolipoamide <-> CoA + S-Acetyldihydrolipoamide | cytosol | 2.3.1.12 | B5T_RS17100 | -
rxn01106_c0: 2-Phospho-D-glycerate 2,3-phosphomutase | 2-Phospho-D-glycerate <-> 3-Phosphoglycerate | cytosol | 5.4.2.1, 5.4.2.11, 5.4.2.12 | B5T_RS14815 | -
rxn01100_c0: ATP:3-phospho-D-glycerate 1-phosphotransferase | ATP + 3-Phosphoglycerate <-> ADP + 1,3-Bisphospho-D-glycerate | cytosol | 2.7.2.3 | B5T_RS01310 | -
rxn00781_c0: D-Glyceraldehyde-3-phosphate:NAD+ oxidoreductase(phosphorylating) | NAD + Phosphate + Glyceraldehyde3-phosphate <-> NADH + H+ + 1,3-Bisphospho-D-glycerate | cytosol | 1.2.1.12, 1.2.1.59 | B5T_RS01305 | -
rxn00782_c0: D-Glyceraldehyde-3-phosphate:NADP+ oxidoreductase(phosphorylating) | NADPH + H+ + 1,3-Bisphospho-D-glycerate -> NADP + Phosphate + Glyceraldehyde3-phosphate | cytosol | 1.2.1.13, 1.2.1.59 | B5T_RS09025 | -
rxn00747_c0: D-glyceraldehyde-3-phosphate aldose-ketose-isomerase | Glyceraldehyde3-phosphate <-> Glycerone-phosphate | cytosol | 5.3.1.1 | B5T_RS19170 | -
rxn00543_c0: Ethanol:NAD+ oxidoreductase | NAD + Ethanol <-> NADH + H+ + Acetaldehyde | cytosol | 1.1.1.1, 1.1.1.71 | B5T_RS08085 and B5T_RS19850 and B5T_RS14440 and B5T_RS14840 and B5T_RS12260 and B5T_RS02105 | -
rxn00506_c0: Acetaldehyde:NAD+ oxidoreductase | H2O + NAD + Acetaldehyde -> NADH + Acetate + 2 H+ | cytosol | 1.2.1.3, 1.2.1.5 | B5T_RS00195 and B5T_RS21765 and B5T_RS09405 and B5T_RS08010 and B5T_RS08080 | -
rxn00175_c0: Acetate:CoA ligase (AMP-forming) | ATP + CoA + Acetate <-> PPi + AMP + Acetyl-CoA + H+ | cytosol | 6.2.1.1 | B5T_RS16090 and B5T_RS19090 | -
rxn00704_c0: alpha-D-Glucose 1-phosphate 1,6-phosphomutase | Glucose-1-phosphate <-> D-glucose-6-phosphate | cytosol | 5.4.2.2, 5.4.2.5 | B5T_RS08575 and B5T_RS00925 | -
rxn01977_c0: alpha-D-Glucose 6-phosphate ketol-isomerase | D-glucose-6-phosphate <-> beta-D-Glucose 6-phosphate | cytosol | 5.1.3.15, 5.3.1.9 | B5T_RS08570 | -
rxn02380_c0: beta-D-Glucose 6-phosphate ketol-isomerase | beta-D-Glucose 6-phosphate <-> D-fructose-6-phosphate | cytosol | 5.3.1.9 | B5T_RS08570 | -